A KEGG organism pathway
Organism: Burkholderia thailandensis 2003015869 (Prokaryotes > Bacteria > Betaproteobacteria > Burkholderia)
The steps and any description are KEGG's general ones. This genome's genes are matched to them by orthology.

Interactions and regulation (reference wiring, genes placed by orthology):
Key: -> activation, -| inhibition, => induced expression, =| repressed expression, --- binding, -+- dissociation, ..> indirect effect, -/- lost interaction, ... state change.
DR62_1471 [acrA]/DR62_1875 [acrA]/DR62_4983 [acrA] --- DR62_1472 [acrB]/DR62_1876 [acrB]/DR62_4982 [acrB]
the complex of DR62_1471 [acrA]/DR62_1875 [acrA]/DR62_4983 [acrA] + DR62_1472 [acrB]/DR62_1876 [acrB]/DR62_4982 [acrB] --- DR62_3836 [tolC]/DR62_4980 [tolC]/DR62_821 [tolC]
DR62_3190 [lpxA] -> KDO2-lipid A

Genes:
DR62_3044: UDP-4-amino-4-deoxy-L-arabinose-oxoglutarate aminotransferase [K10012; EC 2.4.2.53]
DR62_3047: chitin deacetylase [K13014; EC 3.5.1.-]
DR62_1920: N-acetylmuramoyl-L-alanine amidase [K01448; EC 3.5.1.28]
DR62_126: serine peptidase [K04771; EC 3.4.21.107]
DR62_1870: peptidase [K04771; EC 3.4.21.107]
DR62_2586: peptidase S1 and S6, chymotrypsin/Hap [K04771; EC 3.4.21.107]
DR62_1547: thiol:disulfide interchange protein [K03673; EC 1.8.4.15]
DR62_3290: peptidylprolyl isomerase [K03767; EC 5.2.1.8]
DR62_1471: RND transporter MFP subunit [K03585]
DR62_1875: hemolysin D [K03585]
DR62_4983: RND transporter [K03585]
DR62_1472: RND transporter [K18138]
DR62_1876: multidrug transporter [K18138]
DR62_4982: multidrug transporter AcrB [K18138]
DR62_3836: membrane protein [K12340]
DR62_4980: porin [K12340]
DR62_821: channel protein TolC [K12340]
DR62_3190: UDP-N-acetylglucosamine acyltransferase [K00677; EC 2.3.1.129]

Name of this pathway: Cationic antimicrobial peptide (CAMP) resistance - Burkholderia thailandensis 2003015869
KEGG pathway btha01503
Class: Human Diseases > Drug resistance: antimicrobial

Cationic antimicrobial peptides (CAMPs) play an important role in host defense against microbial infection and are key components of the innate immune response. These are found among all classes of life ranging from prokaryotes to humans. In addition to the natural peptides, thousands of synthetic variants have been produced. CAMPs weaken the integrity of the bacterial inner and outer membranes and subsequently kill bacterial cells. On the other hand, bacteria have developed a number of mechanisms against CAMPs. These resistance mechanisms include decreased affinity to CAMPs by substitution of anionic cell surface constituents with cationic molecules; biosynthesis and crosslinking of cell envelope components; external trapping mechanisms that bind or neutralize the CAMPs by direct secretion of proteins, or the release of CAMPs binding molecules from the host cell surface; membrane efflux pumps; and production of peptidases.
